Cardiolipin Biosynthesis CL(i-14:0/i-15:0/i-17:0/i-22:0) (SMP0062835, PW063791)

Organism: Homo sapiens
Category: Metabolite Pathway / Disease

Description
Cardiolipin (CL) is an important component of the inner mitochondrial membrane where it constitutes about 20% of the total lipid composition. It is essential for the optimal function of numerous enzymes that are involved in mitochondrial energy metabolism. (Wikipedia) Cardiolipin biosynthesis occurs mainly in the mitochondria, but there also exists an alternative synthesis route for CDP-diacylglycerol that takes place in the endoplasmic reticulum. This second route may supplement this pathway. All membrane-localized enzymes are coloured dark green in the image. First, dihydroxyacetone phosphate (or glycerone phosphate) from glycolysis is used by the cytosolic enzyme glycerol-3-phosphate dehydrogenase [NAD(+)] to synthesize sn-glycerol 3-phosphate. Second, the mitochondrial outer membrane enzyme glycerol-3-phosphate acyltransferase esterifies an acyl-group to the sn-1 position of sn-glycerol 3-phosphate to form 1-acyl-sn-glycerol 3-phosphate (lysophosphatidic acid or LPA). Third, the enzyme 1-acyl-sn-glycerol-3-phosphate acyltransferase converts LPA into phosphatidic acid (PA or 1,2-diacyl-sn-glycerol 3-phosphate) by esterifying an acyl-group to the sn-2 position of the glycerol backbone. PA is then transferred to the inner mitochondrial membrane to continue cardiolipin synthesis. Fourth, magnesium-dependent phosphatidate cytidylyltransferase catalyzes the conversion of PA into CDP-diacylglycerol. Fifth, CDP-diacylglycerol--glycerol-3-phosphate 3-phosphatidyltransferase synthesizes phosphatidylglycerophosphate (PGP). Sixth, phosphatidylglycerophosphatase and protein-tyrosine phosphatase dephosphorylates PGP to form phosphatidylglycerol (PG). Last, cardiolipin synthase catalyzes the synthesis of cardiolipin by transferring a phosphatidyl group from a second CDP-diacylglycerol to PG. It requires a divalent metal cation cofactor. Newly synthesized cardiolipins undergo remodeling, a process carried out by the enzyme tafazzin. A mutated tafazzin gene disrupts this post-synthetic remodeling and causes Barth syndrome (BTHS), an X-linked human disease (PMID: 16973164). BTHS patients seem to lack acyl specificity and consequently, many potential cardiolipin species can exist (PMID: 16226238).

Proteins
Phosphatidate cytidylyltransferase 2 (CDS2, O95674); Cardiolipin synthase (CRLS1, Q9UJA2); CDP-diacylglycerol--glycerol-3-phosphate 3-phosphatidyltransferase, mitochondrial (PGS1, Q32NB8); Glycerol-3-phosphate acyltransferase 1, mitochondrial (GPAM, Q9HCL2); Glycerol-3-phosphate dehydrogenase [NAD(+)], cytoplasmic (GPD1, P21695); Phosphatidylglycerophosphatase and protein-tyrosine phosphatase 1 (PTPMT1, Q8WUK0); 1-acyl-sn-glycerol-3-phosphate acyltransferase epsilon (AGPAT5, Q9NUQ2)

Metabolites
CDP-DG(i-14:0/i-15:0); CDP-DG(i-17:0/i-22:0); CL(i-14:0/i-15:0/i-17:0/i-22:0); Coenzyme A; Cytidine monophosphate; Cytidine triphosphate; Dihydroxyacetone phosphate; Glycerol 3-phosphate; Hydrogen Ion; Isopentadecanoyl-CoA; Isotetradecanoyl-CoA; LPA(i-14:0/0:0); NAD; NADH; PA(i-14:0/i-15:0); PG(i-14:0/i-15:0); PGP(i-14:0/i-15:0); Phosphate; Pyrophosphate; Water

Steps
1. NADH + Dihydroxyacetone phosphate + Hydrogen Ion => NAD + Glycerol 3-phosphate; catalyst: Glycerol-3-phosphate dehydrogenase [NAD(+)], cytoplasmic (GPD1)
2. Isotetradecanoyl-CoA + Glycerol 3-phosphate => Coenzyme A + LPA(i-14:0/0:0); catalyst: Glycerol-3-phosphate acyltransferase 1, mitochondrial (GPAM)
3. LPA(i-14:0/0:0) + Isopentadecanoyl-CoA => Coenzyme A + PA(i-14:0/i-15:0); catalyst: 1-acyl-sn-glycerol-3-phosphate acyltransferase epsilon (AGPAT5)
4. Cytidine triphosphate + PA(i-14:0/i-15:0) => CDP-DG(i-14:0/i-15:0) + Pyrophosphate; catalyst: Phosphatidate cytidylyltransferase 2 (CDS2); EC 2.7.7.41
5. CDP-DG(i-14:0/i-15:0) + Glycerol 3-phosphate => PGP(i-14:0/i-15:0) + Cytidine monophosphate; catalyst: CDP-diacylglycerol--glycerol-3-phosphate 3-phosphatidyltransferase, mitochondrial (PGS1); EC 2.7.8.5
6. PGP(i-14:0/i-15:0) + Water => PG(i-14:0/i-15:0) + Phosphate; catalyst: Phosphatidylglycerophosphatase and protein-tyrosine phosphatase 1 (PTPMT1)
7. PG(i-14:0/i-15:0) + CDP-DG(i-17:0/i-22:0) => Cytidine monophosphate + CL(i-14:0/i-15:0/i-17:0/i-22:0); catalyst: Cardiolipin synthase (CRLS1)

Linked pathways
Glycolysis via Dihydroxyacetone phosphate

References
PMID 16678169, PMID 21173190, PMID 22409430, PMID 18238778, PMID 16460752, PMID 24549054, PMID 7772607, PMID 14702039, PMID 17974005